AGORA2 Escherichia coli HM27: Transport, periplasmatic (part 3 of 6)
Organism: Escherichia coli HM27
1124 reactions.

- crotonobetaine [extracellular space] <-> crotonobetaine [periplasm]. crotonobetaine diffusion extracellular to periplasm, no gene assigned.
- crotonobetaine [cytosol] -> crotonobetaine [periplasm]. Crotonobetaine transport, periplasmatic, no gene assigned.
- Cu2+ [extracellular space] <-> Cu2+ [periplasm]. Cu2+ diffusion extracellular to periplasm, no gene assigned.
- ATP [cytosol] + Cu2+ [periplasm] + Water [cytosol] -> ADP [cytosol] + Cu2+ [cytosol] + proton [cytosol] + hydrogenphosphate [cytosol]. Copper transport via ABC system, periplasmatic, no gene assigned.
- ATP [cytosol] + Cu2+ [cytosol] + Water [cytosol] -> ADP [cytosol] + Cu2+ [periplasm] + proton [cytosol] + hydrogenphosphate [cytosol]. Copper export via ATPase, periplasmatic, no gene assigned.
- cerivastatin-M1-glucuronide [extracellular space] <-> cerivastatin-M1-glucuronide [periplasm]. cerivastatin-M1-glucuronide diffusion extracellular to periplasm, no gene assigned.
- cerivastatin-M1-glucuronide [periplasm] + proton [periplasm] -> cerivastatin-M1-glucuronide [cytosol] + proton [cytosol]. Glucuronate transport in via proton symport cerivastatin-M1-glucuronide, periplasmatic, no gene assigned.
- cerivastatin-M23-glucuronide [extracellular space] <-> cerivastatin-M23-glucuronide [periplasm]. cerivastatin-M23-glucuronide diffusion extracellular to periplasm, no gene assigned.
- cerivastatin-M23-glucuronide [periplasm] + proton [periplasm] -> cerivastatin-M23-glucuronide [cytosol] + proton [cytosol]. Glucuronate transport in via proton symport cerivastatin-M23-glucuronide, periplasmatic, no gene assigned.
- Cytidine [extracellular space] <-> Cytidine [periplasm]. Cytidine diffusion extracellular to periplasm, no gene assigned.
- Cytidine [periplasm] + proton [periplasm] <-> Cytidine [cytosol] + proton [cytosol]. Cytidine Transport in via Proton Symport, Reversible, periplasmatic, no gene assigned.
- Deaminated Amiodarone Glucuronide (M14) [extracellular space] <-> Deaminated Amiodarone Glucuronide (M14) [periplasm]. Deaminated Amiodarone Glucuronide (M14) diffusion extracellular to periplasm, no gene assigned.
- Deaminated Amiodarone Glucuronide (M14) [periplasm] + proton [periplasm] -> Deaminated Amiodarone Glucuronide (M14) [cytosol] + proton [cytosol]. Glucuronate transport in via proton symport Deaminated Amiodarone Glucuronide (M14), periplasmatic, no gene assigned.
- Deaminated Amiodarone (M5) [cytosol] -> Deaminated Amiodarone (M5) [periplasm]. beta-glucuronidase reaction product export Deaminated Amiodarone (M5), periplasmatic, no gene assigned.
- Deaminated Amiodarone (M5) [extracellular space] <-> Deaminated Amiodarone (M5) [periplasm]. Deaminated Amiodarone (M5) diffusion extracellular to periplasm, no gene assigned.
- 2-deoxyadenosine [extracellular space] <-> 2-deoxyadenosine [periplasm]. 2-deoxyadenosine diffusion extracellular to periplasm, no gene assigned.
- 2-deoxyadenosine [periplasm] + proton [periplasm] <-> 2-deoxyadenosine [cytosol] + proton [cytosol]. deoxyadenosine transport in via proton symport reversible, periplasmatic, no gene assigned.
- Diclofenac Acyl Glucuronide [extracellular space] <-> Diclofenac Acyl Glucuronide [periplasm]. Diclofenac Acyl Glucuronide diffusion extracellular to periplasm, no gene assigned.
- Diclofenac Acyl Glucuronide [periplasm] + proton [periplasm] -> Diclofenac Acyl Glucuronide [cytosol] + proton [cytosol]. Glucuronate transport in via proton symport Diclofenac Acyl Glucuronide, periplasmatic, no gene assigned.
- Diclofenac [cytosol] -> Diclofenac [periplasm]. beta-glucuronidase reaction product export Diclofenac, periplasmatic, no gene assigned.
- Diclofenac [extracellular space] <-> Diclofenac [periplasm]. Diclofenac diffusion extracellular to periplasm, no gene assigned.
- deoxycholic acid [extracellular space] <-> deoxycholic acid [periplasm]. deoxycholic acid diffusion extracellular to periplasm, no gene assigned.
- Deoxycytidine [extracellular space] <-> Deoxycytidine [periplasm]. Deoxycytidine diffusion extracellular to periplasm, no gene assigned.
- Deoxycytidine [periplasm] + proton [periplasm] <-> Deoxycytidine [cytosol] + proton [cytosol]. deoxycytidine transport in via proton symport reversible, periplasmatic, no gene assigned.
- Di-N-Desethylamiodarone Glucuronide Conjugate (DDEA_Glc) [extracellular space] <-> Di-N-Desethylamiodarone Glucuronide Conjugate (DDEA_Glc) [periplasm]. Di-N-Desethylamiodarone Glucuronide Conjugate (DDEA_Glc)  diffusion extracellular to periplasm, no gene assigned.
- Di-N-Desethylamiodarone Glucuronide Conjugate (DDEA_Glc) [periplasm] + proton [periplasm] -> Di-N-Desethylamiodarone Glucuronide Conjugate (DDEA_Glc) [cytosol] + proton [cytosol]. Glucuronate transport in via proton symport Di-N-Desethylamiodarone Glucuronide Conjugate (DDEA_Glc), periplasmatic, no gene assigned.
- Di-N-Desethylamiodarone (DDEA) [cytosol] -> Di-N-Desethylamiodarone (DDEA) [periplasm]. beta-glucuronidase reaction product export Di-N-Desethylamiodarone (DDEA), periplasmatic, no gene assigned.
- Di-N-Desethylamiodarone (DDEA) [extracellular space] <-> Di-N-Desethylamiodarone (DDEA) [periplasm]. Di-N-Desethylamiodarone (DDEA)  diffusion extracellular to periplasm, no gene assigned.
- Desmethylastemozole Glucuronide [extracellular space] <-> Desmethylastemozole Glucuronide [periplasm]. Desmethylastemozole Glucuronide diffusion extracellular to periplasm, no gene assigned.
- Desmethylastemozole Glucuronide [periplasm] + proton [periplasm] -> Desmethylastemozole Glucuronide [cytosol] + proton [cytosol]. Glucuronate transport in via proton symport Desmethylastemozole Glucuronide, periplasmatic, no gene assigned.
- Desmethylastemizole [cytosol] -> Desmethylastemizole [periplasm]. beta-glucuronidase reaction product export Desmethylastemizole, periplasmatic, no gene assigned.
- Desmethylastemizole [extracellular space] <-> Desmethylastemizole [periplasm]. Desmethylastemizole diffusion extracellular to periplasm, no gene assigned.
- Gemcitabine [extracellular space] <-> Gemcitabine [periplasm]. Gemcitabine diffusion extracellular to periplasm, no gene assigned.
- Gemcitabine + Water + proton -> 2,2-Difluorodeoxyuridine + Ammonium in the periplasm. Cytidine Deaminase (Gemcitabine), periplasmatic, no gene assigned.
- 2,2-Difluorodeoxyuridine [extracellular space] <-> 2,2-Difluorodeoxyuridine [periplasm]. 2,2-Difluorodeoxyuridine diffusion extracellular to periplasm, no gene assigned.
- glycochenodeoxycholate [extracellular space] <-> glycochenodeoxycholate [periplasm]. glycochenodeoxycholate diffusion extracellular to periplasm, no gene assigned.
- Deoxyguanosine [extracellular space] <-> Deoxyguanosine [periplasm]. Deoxyguanosine diffusion extracellular to periplasm, no gene assigned.
- Deoxyguanosine [periplasm] + proton [periplasm] -> Deoxyguanosine [cytosol] + proton [cytosol]. deoxyguanosine transport in via proton symport, periplasmatic, no gene assigned.
- 5,6-Dihydro-5-fluorouracil [extracellular space] <-> 5,6-Dihydro-5-fluorouracil [periplasm]. 5,6-Dihydro-5-fluorouracil diffusion extracellular to periplasm, no gene assigned.
- 5,6-Dihydro-5-fluorouracil [periplasm] <-> 5,6-Dihydro-5-fluorouracil [cytosol]. 5,6-Dihydro 5-Fluoro Uracil Transport via Faciliated Diffusion, periplasmatic, no gene assigned.
- Digoxin 16-Glucuronide [extracellular space] <-> Digoxin 16-Glucuronide [periplasm]. Digoxin 16-Glucuronide diffusion extracellular to periplasm, no gene assigned.
- Digoxin 16-Glucuronide [periplasm] + proton [periplasm] -> Digoxin 16-Glucuronide [cytosol] + proton [cytosol]. Glucuronate transport in via proton symport Digoxin 16-Glucuronide, periplasmatic, no gene assigned.
- Digoxin [cytosol] -> Digoxin [periplasm]. beta-glucuronidase reaction product export Digoxin, periplasmatic, no gene assigned.
- Digoxin [extracellular space] <-> Digoxin [periplasm]. Digoxin diffusion extracellular to periplasm, no gene assigned.
- Deoxyinosine [extracellular space] <-> Deoxyinosine [periplasm]. Deoxyinosine diffusion extracellular to periplasm, no gene assigned.
- Deoxyinosine [periplasm] + proton [periplasm] -> Deoxyinosine [cytosol] + proton [cytosol]. deoxyinosine transport in via proton symport, periplasmatic, no gene assigned.
- Deleobuvir Glucuronide [extracellular space] <-> Deleobuvir Glucuronide [periplasm]. Deleobuvir Glucuronide diffusion extracellular to periplasm, no gene assigned.
- Deleobuvir Glucuronide [periplasm] + proton [periplasm] -> Deleobuvir Glucuronide [cytosol] + proton [cytosol]. Glucuronate transport in via proton symport Deleobuvir Glucuronide, periplasmatic, no gene assigned.
- Deleobuvir [cytosol] -> Deleobuvir [periplasm]. beta-glucuronidase reaction product export Deleobuvir, periplasmatic, no gene assigned.
- Deleobuvir [extracellular space] <-> Deleobuvir [periplasm]. Deleobuvir diffusion extracellular to periplasm, no gene assigned.
- Dimethylamine [extracellular space] <-> Dimethylamine [periplasm]. Dimethylamine diffusion extracellular to periplasm, no gene assigned.
- Dimethylamine [periplasm] + proton [periplasm] <-> Dimethylamine [cytosol] + proton [cytosol]. Dimethylamine transport via proton symport, reversible, periplasmatic, no gene assigned.
- 5-O-Desmethyl Donepezil [cytosol] -> 5-O-Desmethyl Donepezil [periplasm]. beta-glucuronidase reaction product export 5-O-Desmethyl Donepezil, periplasmatic, no gene assigned.
- 5-O-Desmethyl Donepezil [extracellular space] <-> 5-O-Desmethyl Donepezil [periplasm]. 5-O-Desmethyl Donepezil diffusion extracellular to periplasm, no gene assigned.
- 6-O-Desmethyldonepezil [cytosol] -> 6-O-Desmethyldonepezil [periplasm]. beta-glucuronidase reaction product export 6-O-Desmethyldonepezil, periplasmatic, no gene assigned.
- 6-O-Desmethyldonepezil [extracellular space] <-> 6-O-Desmethyldonepezil [periplasm]. 6-O-Desmethyldonepezil diffusion extracellular to periplasm, no gene assigned.
- Donepezil Metabolite M11 [extracellular space] <-> Donepezil Metabolite M11 [periplasm]. Donepezil Metabolite M11 diffusion extracellular to periplasm, no gene assigned.
- Donepezil Metabolite M11 [periplasm] + proton [periplasm] -> Donepezil Metabolite M11 [cytosol] + proton [cytosol]. Glucuronate transport in via proton symport Donepezil Metabolite M11, periplasmatic, no gene assigned.
- Donepezil Metabolite M12 [extracellular space] <-> Donepezil Metabolite M12 [periplasm]. Donepezil Metabolite M12 diffusion extracellular to periplasm, no gene assigned.
- Donepezil Metabolite M12 [periplasm] + proton [periplasm] -> Donepezil Metabolite M12 [cytosol] + proton [cytosol]. Glucuronate transport in via proton symport Donepezil Metabolite M12, periplasmatic, no gene assigned.
- Donepezil Metabolite M13 [extracellular space] <-> Donepezil Metabolite M13 [periplasm]. Donepezil Metabolite M13 diffusion extracellular to periplasm, no gene assigned.
- Donepezil Metabolite M13 [periplasm] + proton [periplasm] -> Donepezil Metabolite M13 [cytosol] + proton [cytosol]. Glucuronate transport in via proton symport Donepezil Metabolite M13, periplasmatic, no gene assigned.
- Donepezil Metabolite M14 [extracellular space] <-> Donepezil Metabolite M14 [periplasm]. Donepezil Metabolite M14 diffusion extracellular to periplasm, no gene assigned.
- Donepezil Metabolite M14 [periplasm] + proton [periplasm] -> Donepezil Metabolite M14 [cytosol] + proton [cytosol]. Glucuronate transport in via proton symport Donepezil Metabolite M14, periplasmatic, no gene assigned.
- Donepezil Metabolite M9 [cytosol] -> Donepezil Metabolite M9 [periplasm]. beta-glucuronidase reaction product export Donepezil Metabolite M9, periplasmatic, no gene assigned.
- Donepezil Metabolite M9 [extracellular space] <-> Donepezil Metabolite M9 [periplasm]. Donepezil Metabolite M9 diffusion extracellular to periplasm, no gene assigned.
- Etravarine Dihydroxylated Glucuronide [extracellular space] <-> Etravarine Dihydroxylated Glucuronide [periplasm]. Etravarine Dihydroxylated Glucuronide diffusion extracellular to periplasm, no gene assigned.
- Etravarine Dihydroxylated Glucuronide [periplasm] + proton [periplasm] -> Etravarine Dihydroxylated Glucuronide [cytosol] + proton [cytosol]. Glucuronate transport in via proton symport Etravarine Dihydroxylated Glucuronide, periplasmatic, no gene assigned.
- Etravarine Dihydroxylated (M4, M5, M6) [cytosol] -> Etravarine Dihydroxylated (M4, M5, M6) [periplasm]. beta-glucuronidase reaction product export Etravarine Dihydroxylated (M4  M5  M6), periplasmatic, no gene assigned.
- Etravarine Dihydroxylated (M4, M5, M6) [extracellular space] <-> Etravarine Dihydroxylated (M4, M5, M6) [periplasm]. Etravarine Dihydroxylated (M4, M5, M6) diffusion extracellular to periplasm, no gene assigned.
- Dihydroxyvoriconazole Glucuronide [extracellular space] <-> Dihydroxyvoriconazole Glucuronide [periplasm]. Dihydroxyvoriconazole Glucuronide diffusion extracellular to periplasm, no gene assigned.
- Dihydroxyvoriconazole Glucuronide [periplasm] + proton [periplasm] -> Dihydroxyvoriconazole Glucuronide [cytosol] + proton [cytosol]. Glucuronate transport in via proton symport Dihydroxyvoriconazole Glucuronide, periplasmatic, no gene assigned.
- Dihydroxyvoriconazole [cytosol] -> Dihydroxyvoriconazole [periplasm]. beta-glucuronidase reaction product export Dihydroxyvoriconazole, periplasmatic, no gene assigned.
- Dihydroxyvoriconazole [extracellular space] <-> Dihydroxyvoriconazole [periplasm]. Dihydroxyvoriconazole diffusion extracellular to periplasm, no gene assigned.
- 2-deoxy-D-ribose [extracellular space] <-> 2-deoxy-D-ribose [periplasm]. 2-deoxy-D-ribose diffusion extracellular to periplasm, no gene assigned.
- ATP [cytosol] + 2-deoxy-D-ribose [periplasm] + Water [cytosol] -> ADP [cytosol] + 2-deoxy-D-ribose [cytosol] + proton [cytosol] + hydrogenphosphate [cytosol]. Deoxyribose transport via ABC system, periplasmatic, no gene assigned.
- Deoxyuridine [extracellular space] <-> Deoxyuridine [periplasm]. Deoxyuridine diffusion extracellular to periplasm, no gene assigned.
- Deoxyuridine [periplasm] + proton [periplasm] -> Deoxyuridine [cytosol] + proton [cytosol]. deoxyuridine transport in via proton symport, periplasmatic, no gene assigned.
- Dextrorphan O-Glucuronide [extracellular space] <-> Dextrorphan O-Glucuronide [periplasm]. Dextrorphan O-Glucuronide diffusion extracellular to periplasm, no gene assigned.
- Dextrorphan O-Glucuronide [periplasm] + proton [periplasm] -> Dextrorphan O-Glucuronide [cytosol] + proton [cytosol]. Glucuronate transport in via proton symport Dextrorphan O-Glucuronide, periplasmatic, no gene assigned.
- Dextrorphan [cytosol] -> Dextrorphan [periplasm]. beta-glucuronidase reaction product export Dextrorphan, periplasmatic, no gene assigned.
- Dextrorphan [extracellular space] <-> Dextrorphan [periplasm]. Dextrorphan diffusion extracellular to periplasm, no gene assigned.
- Efavirenz Glucuronide [extracellular space] <-> Efavirenz Glucuronide [periplasm]. Efavirenz Glucuronide diffusion extracellular to periplasm, no gene assigned.
- Efavirenz Glucuronide [periplasm] + proton [periplasm] -> Efavirenz Glucuronide [cytosol] + proton [cytosol]. Glucuronate transport in via proton symport Efavirenz Glucuronide, periplasmatic, no gene assigned.
- Efavirenz [cytosol] -> Efavirenz [periplasm]. beta-glucuronidase reaction product export Efavirenz, periplasmatic, no gene assigned.
- Efavirenz [extracellular space] <-> Efavirenz [periplasm]. Efavirenz diffusion extracellular to periplasm, no gene assigned.
- Eltrombopag Glucuronide (M2) [extracellular space] <-> Eltrombopag Glucuronide (M2) [periplasm]. Eltrombopag Glucuronide (M2) diffusion extracellular to periplasm, no gene assigned.
- Eltrombopag Glucuronide (M2) [periplasm] + proton [periplasm] -> Eltrombopag Glucuronide (M2) [cytosol] + proton [cytosol]. Glucuronate transport in via proton symport Eltrombopag Glucuronide (M2), periplasmatic, no gene assigned.
- Eltrombopag M3 (Glucuronide Conjugate) [extracellular space] <-> Eltrombopag M3 (Glucuronide Conjugate) [periplasm]. Eltrombopag M3 (Glucuronide Conjugate) diffusion extracellular to periplasm, no gene assigned.
- Eltrombopag M3 (Glucuronide Conjugate) [periplasm] + proton [periplasm] -> Eltrombopag M3 (Glucuronide Conjugate) [cytosol] + proton [cytosol]. Glucuronate transport in via proton symport Eltrombopag M3 (Glucuronide Conjugate), periplasmatic, no gene assigned.
- Eltrombopag M4 (Glucuronide Conjugate) [extracellular space] <-> Eltrombopag M4 (Glucuronide Conjugate) [periplasm]. Eltrombopag M4 (Glucuronide Conjugate) diffusion extracellular to periplasm, no gene assigned.
- Eltrombopag M4 (Glucuronide Conjugate) [periplasm] + proton [periplasm] -> Eltrombopag M4 (Glucuronide Conjugate) [cytosol] + proton [cytosol]. Glucuronate transport in via proton symport Eltrombopag M4 (Glucuronide Conjugate), periplasmatic, no gene assigned.
- Eltrombopag [cytosol] -> Eltrombopag [periplasm]. beta-glucuronidase reaction product export Eltrombopag, periplasmatic, no gene assigned.
- Eltrombopag [extracellular space] <-> Eltrombopag [periplasm]. Eltrombopag diffusion extracellular to periplasm, no gene assigned.
- 17beta-estradiol 3-glucosiduronic acid [extracellular space] <-> 17beta-estradiol 3-glucosiduronic acid [periplasm]. 17beta-estradiol 3-glucosiduronic acid diffusion extracellular to periplasm, no gene assigned.
- 17beta-estradiol 3-glucosiduronic acid [periplasm] + proton [periplasm] -> 17beta-estradiol 3-glucosiduronic acid [cytosol] + proton [cytosol]. Glucuronate transport in via proton symport estradiol-17-glucuronide, periplasmatic, no gene assigned.
- Estradiol c [cytosol] -> Estradiol c [periplasm]. beta-glucuronidase reaction product export estradiol, periplasmatic, no gene assigned.
- Estradiol c [extracellular space] <-> Estradiol c [periplasm]. estradiol diffusion extracellular to periplasm, no gene assigned.
- 16-Glucuronide-estriol [extracellular space] <-> 16-Glucuronide-estriol [periplasm]. 16-Glucuronide-estriol diffusion extracellular to periplasm, no gene assigned.
- 16-Glucuronide-estriol [periplasm] + proton [periplasm] -> 16-Glucuronide-estriol [cytosol] + proton [cytosol]. Glucuronate transport in via proton symport estriol-16-glucuronide, periplasmatic, no gene assigned.
- Estriol c [cytosol] -> Estriol c [periplasm]. beta-glucuronidase reaction product export estriol, periplasmatic, no gene assigned.
- Estriol c [extracellular space] <-> Estriol c [periplasm]. estriol diffusion extracellular to periplasm, no gene assigned.
- estrone 3-glucosiduronic acid [extracellular space] <-> estrone 3-glucosiduronic acid [periplasm]. estrone 3-glucosiduronic acid diffusion extracellular to periplasm, no gene assigned.
- estrone 3-glucosiduronic acid [periplasm] + proton [periplasm] -> estrone 3-glucosiduronic acid [cytosol] + proton [cytosol]. Glucuronate transport in via proton symport Estrone-3-glucuronide, periplasmatic, no gene assigned.
- Estrone cytosol [extracellular space] <-> Estrone cytosol [periplasm]. estrone diffusion extracellular to periplasm, no gene assigned.
- Estrone cytosol [cytosol] -> Estrone cytosol [periplasm]. beta-glucuronidase reaction product export estrone, periplasmatic, no gene assigned.
- Ethanolamine [extracellular space] <-> Ethanolamine [periplasm]. etha[c] diffusion extracellular to periplasm, no gene assigned.
- Ethanolamine [periplasm] + proton [periplasm] -> Ethanolamine [cytosol] + proton [cytosol]. Ethanolamine transport in via proton symport, periplasmatic, no gene assigned.
- ethanesulfonate [extracellular space] <-> ethanesulfonate [periplasm]. ethanesulfonate diffusion extracellular to periplasm, no gene assigned.
- ATP [cytosol] + ethanesulfonate [periplasm] + Water [cytosol] -> ADP [cytosol] + ethanesulfonate [cytosol] + proton [cytosol] + hydrogenphosphate [cytosol]. ethanesulfonate transport via ABC system, periplasmatic, no gene assigned.
- Ethanol [extracellular space] <-> Ethanol [periplasm]. ethanol diffusion extracellular to periplasm, no gene assigned.
- Ethanol [periplasm] + proton [periplasm] <-> Ethanol [cytosol] + proton [cytosol]. ethanol reversible transport via proton symport, periplasmatic, no gene assigned.
- Ezetimibe Glucuronide [extracellular space] <-> Ezetimibe Glucuronide [periplasm]. Ezetimibe Glucuronide diffusion extracellular to periplasm, no gene assigned.
- Ezetimibe Glucuronide [periplasm] + proton [periplasm] -> Ezetimibe Glucuronide [cytosol] + proton [cytosol]. Glucuronate transport in via proton symport Ezetimibe Glucuronide, periplasmatic, no gene assigned.
- Ezetimibe [cytosol] -> Ezetimibe [periplasm]. beta-glucuronidase reaction product export Ezetimibe, periplasmatic, no gene assigned.
- Ezetimibe [extracellular space] <-> Ezetimibe [periplasm]. Ezetimibe diffusion extracellular to periplasm, no gene assigned.
- formaldehyde [extracellular space] <-> formaldehyde [periplasm]. formaldehyde diffusion extracellular to periplasm, no gene assigned.
- formaldehyde [periplasm] <-> formaldehyde [cytosol]. Free Diffusion, periplasmatic, no gene assigned.
- 5-Fluorocytosine [extracellular space] <-> 5-Fluorocytosine [periplasm]. 5-Fluorocytosine diffusion extracellular to periplasm, no gene assigned.
- 5-Fluorocytosine [periplasm] <-> 5-Fluorocytosine [cytosol]. 5-fluorocytosine transport via Faciliated Diffusion, periplasmatic, no gene assigned.
- Fe2+ [extracellular space] <-> Fe2+ [periplasm]. Fe2+ diffusion extracellular to periplasm, no gene assigned.
- ATP [cytosol] + Fe2+ [periplasm] + Water [cytosol] -> ADP [cytosol] + Fe2+ [cytosol] + proton [cytosol] + hydrogenphosphate [cytosol]. iron (II) transport via ABC system, periplasmatic, no gene assigned.
- Fe3+ [extracellular space] <-> Fe3+ [periplasm]. Fe3+ diffusion extracellular to periplasm, no gene assigned.
- ATP [cytosol] + Fe3+ [periplasm] + Water [cytosol] -> ADP [cytosol] + Fe3+ [cytosol] + proton [cytosol] + hydrogenphosphate [cytosol]. iron (III) transport via ABC system, periplasmatic (EC 3.6.3.30), no gene assigned.
- Fe3+ [periplasm] -> Fe3+ [cytosol]. iron III transport, periplasmatic, no gene assigned.
- Ferrichrome [extracellular space] <-> Ferrichrome [periplasm]. Ferrichrome diffusion extracellular to periplasm, no gene assigned.
- ATP [cytosol] + Ferrichrome [periplasm] + Water [cytosol] -> ADP [cytosol] + Ferrichrome [cytosol] + proton [cytosol] + hydrogenphosphate [cytosol]. Ferrichrome transport via ABC module, periplasmatic (EC 3.6.3.34), no gene assigned.
- Folate [cytosol] -> Folate [periplasm]. Folate secretion, periplasmatic, no gene assigned.
- Folate [extracellular space] <-> Folate [periplasm]. Folate diffusion extracellular to periplasm, no gene assigned.
- Formate [extracellular space] <-> Formate [periplasm]. Formate diffusion extracellular to periplasm, no gene assigned.
- Formate [periplasm] + proton [periplasm] <-> Formate [cytosol] + proton [cytosol]. formate transport in via proton symport, periplasmatic, no gene assigned.
- D-Fructuronate [extracellular space] <-> D-Fructuronate [periplasm]. D-Fructuronate diffusion extracellular to periplasm, no gene assigned.
- D-Fructuronate [periplasm] + proton [periplasm] <-> D-Fructuronate [cytosol] + proton [cytosol]. D-fructuronate transport via proton symport, reversible, periplasmatic, no gene assigned.
- D-Fructose [extracellular space] <-> D-Fructose [periplasm]. D-Fructose diffusion extracellular to periplasm, no gene assigned.
- D-Fructose [periplasm] + Phosphoenolpyruvate [cytosol] -> D-Fructose 1-phosphate [cytosol] + Pyruvate [cytosol]. D-fructose transport via PEP:Pyr PTS, periplasmatic, no gene assigned.
- L-Fucose 1-phosphate [extracellular space] <-> L-Fucose 1-phosphate [periplasm]. L-Fucose 1-phosphate diffusion extracellular to periplasm, no gene assigned.
- L-Fucose 1-phosphate [periplasm] + 2 hydrogenphosphate [cytosol] <-> L-Fucose 1-phosphate [cytosol] + 2 hydrogenphosphate [periplasm]. Fucose 1-phosphate transport via phosphate antiport, periplasmatic, no gene assigned.
- Fumarate [extracellular space] <-> Fumarate [periplasm]. Fumarate diffusion extracellular to periplasm, no gene assigned.
- Fumarate [periplasm] + 2 proton [periplasm] -> Fumarate [cytosol] + 2 proton [cytosol]. Fumarate transport via proton symport (2 H), periplasmatic, no gene assigned.
- Fumarate [cytosol] <-> Fumarate [periplasm]. Fumarate transport via diffusion, periplasmatic, no gene assigned.
- Fumarate [periplasm] + proton [periplasm] -> Fumarate [cytosol] + proton [cytosol]. fumarate irreversible transport via symport, periplasmatic, no gene assigned.
- fluvstatin-glucuronide [extracellular space] <-> fluvstatin-glucuronide [periplasm]. fluvstatin-glucuronide diffusion extracellular to periplasm, no gene assigned.
- fluvstatin-glucuronide [periplasm] + proton [periplasm] -> fluvstatin-glucuronide [cytosol] + proton [cytosol]. Glucuronate transport in via proton symport fluvstatin-glucuronide, periplasmatic, no gene assigned.
- des-isopropyl-dihydro-fluvastatin-tetranor-glucuronide [extracellular space] <-> des-isopropyl-dihydro-fluvastatin-tetranor-glucuronide [periplasm]. des-isopropyl-dihydro-fluvastatin-tetranor-glucuronide diffusion extracellular to periplasm, no gene assigned.
- des-isopropyl-dihydro-fluvastatin-tetranor-glucuronide [periplasm] + proton [periplasm] -> des-isopropyl-dihydro-fluvastatin-tetranor-glucuronide [cytosol] + proton [cytosol]. Glucuronate transport in via proton symport des-isopropyl-dihydro-fluvastatin-tetranor-glucuronide, periplasmatic, no gene assigned.
- des-isopropyl-dihydro-fluvastatin-tetranor [cytosol] -> des-isopropyl-dihydro-fluvastatin-tetranor [periplasm]. beta-glucuronidase reaction product export des-isopropyl-dihydro-fluvastatin-tetranor, periplasmatic, no gene assigned.
- des-isopropyl-dihydro-fluvastatin-tetranor [extracellular space] <-> des-isopropyl-dihydro-fluvastatin-tetranor [periplasm]. des-isopropyl-dihydro-fluvastatin-tetranor diffusion extracellular to periplasm, no gene assigned.
- fluvastatin [cytosol] -> fluvastatin [periplasm]. beta-glucuronidase reaction product export fluvastatin, periplasmatic, no gene assigned.
- fluvastatin [extracellular space] <-> fluvastatin [periplasm]. fluvastatin diffusion extracellular to periplasm, no gene assigned.
- D-Glucose 6-phosphate [extracellular space] <-> D-Glucose 6-phosphate [periplasm]. D-Glucose 6-phosphate diffusion extracellular to periplasm, no gene assigned.
- D-Glucose 6-phosphate [periplasm] + 2 hydrogenphosphate [cytosol] -> D-Glucose 6-phosphate [cytosol] + 2 hydrogenphosphate [periplasm]. Glucose-6-phosphate transport via phosphate antiport, periplasmatic, no gene assigned.
- D-Galactonate [extracellular space] <-> D-Galactonate [periplasm]. D-Galactonate diffusion extracellular to periplasm, no gene assigned.
- D-Galactonate [periplasm] + proton [periplasm] <-> D-Galactonate [cytosol] + proton [cytosol]. D-galactonate transport via proton symport, reversible, periplasmatic, no gene assigned.
- D-Galactarate [extracellular space] <-> D-Galactarate [periplasm]. D-Galactarate diffusion extracellular to periplasm, no gene assigned.
- D-Galactarate [periplasm] + proton [periplasm] <-> D-Galactarate [cytosol] + proton [cytosol]. galactarate transport in via proton symport, periplasmatic, no gene assigned.
- galactitol [extracellular space] <-> galactitol [periplasm]. galactitol diffusion extracellular to periplasm, no gene assigned.
- galactitol [periplasm] + Phosphoenolpyruvate [cytosol] -> Galactitol 1-phosphate [cytosol] + Pyruvate [cytosol]. Galactitol transport via PEP:Pyr PTS, periplasmatic, no gene assigned.
- D-Galacturonate [cytosol] + proton [cytosol] <-> D-Galacturonate [periplasm] + proton [periplasm]. galacturonate transport in via proton symport, periplasmatic, no gene assigned.
- D-Galacturonate [extracellular space] <-> D-Galacturonate [periplasm]. D-Galacturonate diffusion extracellular to periplasm, no gene assigned.
- D-Galactose [extracellular space] <-> D-Galactose [periplasm]. D-Galactose diffusion extracellular to periplasm, no gene assigned.
- ATP [cytosol] + D-Galactose [periplasm] + Water [cytosol] -> ADP [cytosol] + D-Galactose [cytosol] + proton [cytosol] + hydrogenphosphate [cytosol]. D-galactose transport via ABC system, periplasmatic (EC 3.6.3.17), no gene assigned.
- D-Galactose [periplasm] <-> D-Galactose [cytosol]. Galactose Transport (Uniport), periplasmatic, no gene assigned.
- D-Galactose [periplasm] + 2 proton [periplasm] -> D-Galactose [cytosol] + 2 proton [cytosol]. D-Galactose Transport via Proton Symport, periplasmatic, no gene assigned.
- D-Glucosamine [extracellular space] <-> D-Glucosamine [periplasm]. D-Glucosamine diffusion extracellular to periplasm, no gene assigned.
- D-Glucosamine [periplasm] + Phosphoenolpyruvate [cytosol] -> D-Glucosamine 6-phosphate [cytosol] + Pyruvate [cytosol]. D-glucosamine transport via PEP:Pyr PTS, periplasmatic, no gene assigned.
- gamma-butyrobetaine [cytosol] -> gamma-butyrobetaine [periplasm]. gamma-butyrobetaine transport, periplasmatic, no gene assigned.
- glycocholate [extracellular space] <-> glycocholate [periplasm]. Glycocholate diffusion extracellular to periplasm, no gene assigned.
- glucuronide-conjugate of 3-methoxy-acetaminophen [extracellular space] <-> glucuronide-conjugate of 3-methoxy-acetaminophen [periplasm]. glucuronide-conjugate of 3-methoxy-acetaminophen diffusion extracellular to periplasm, no gene assigned.
- glucuronide-conjugate of 3-methoxy-acetaminophen [periplasm] + proton [periplasm] -> glucuronide-conjugate of 3-methoxy-acetaminophen [cytosol] + proton [cytosol]. Glucuronate transport in via proton symport glucuronide-conjugate of 3-methoxy-acetaminophen, periplasmatic, no gene assigned.
- D-gluconate [extracellular space] <-> D-gluconate [periplasm]. D-gluconate diffusion extracellular to periplasm, no gene assigned.
- D-gluconate [periplasm] + proton [periplasm] <-> D-gluconate [cytosol] + proton [cytosol]. D-gluconate transport via proton symport, reversible, periplasmatic, no gene assigned.
- D-glucarate(2-) [extracellular space] <-> D-glucarate(2-) [periplasm]. D-glucarate(2-) diffusion extracellular to periplasm, no gene assigned.
- D-glucarate(2-) [periplasm] + proton [periplasm] <-> D-glucarate(2-) [cytosol] + proton [cytosol]. glucarate transport in via proton symport, periplasmatic, no gene assigned.
- D-glucuronate [extracellular space] <-> D-glucuronate [periplasm]. D-glucuronate diffusion extracellular to periplasm, no gene assigned.
- D-glucuronate [periplasm] + proton [periplasm] <-> D-glucuronate [cytosol] + proton [cytosol]. glucuronate transport in via proton symport, periplasmatic, no gene assigned.
- D-glucose [extracellular space] <-> D-glucose [periplasm]. D-glucose diffusion extracellular to periplasm, no gene assigned.
- ATP [cytosol] + D-glucose [periplasm] + Water [cytosol] -> ADP [cytosol] + D-glucose [cytosol] + proton [cytosol] + hydrogenphosphate [cytosol]. D-glucose transport via ABC system, periplasmatic (EC 3.6.3.17), no gene assigned.
- D-glucose [periplasm] + Phosphoenolpyruvate [cytosol] -> D-Glucose 6-phosphate [cytosol] + Pyruvate [cytosol]. D-glucose transport via PEP:Pyr PTS, periplasmatic, no gene assigned.
- D-glucose [periplasm] + proton [periplasm] -> D-glucose [cytosol] + proton [cytosol]. D-glucose transport in via proton symport, periplasmatic, no gene assigned.
- L-glutamine [extracellular space] <-> L-glutamine [periplasm]. L-glutamine diffusion extracellular to periplasm, no gene assigned.
- ATP [cytosol] + L-glutamine [periplasm] + Water [cytosol] -> ADP [cytosol] + L-glutamine [cytosol] + proton [cytosol] + hydrogenphosphate [cytosol]. L-glutamine transport via ABC system, periplasmatic (EC 3.6.3.21), no gene assigned.
- L-glutamine [periplasm] + proton [periplasm] <-> L-glutamine [cytosol] + proton [cytosol]. L-glutamine reversible transport via proton symport, periplasmatic, no gene assigned.
- Galantamine Glucuronide [extracellular space] <-> Galantamine Glucuronide [periplasm]. Galantamine Glucuronide diffusion extracellular to periplasm, no gene assigned.
- Galantamine Glucuronide [periplasm] + proton [periplasm] -> Galantamine Glucuronide [cytosol] + proton [cytosol]. Glucuronate transport in via proton symport Galantamine Glucuronide, periplasmatic, no gene assigned.
- Galantamine [cytosol] -> Galantamine [periplasm]. beta-glucuronidase reaction product export Galantamine, periplasmatic, no gene assigned.
- Galantamine [extracellular space] <-> Galantamine [periplasm]. Galantamine diffusion extracellular to periplasm, no gene assigned.
- L-glutamate [extracellular space] <-> L-glutamate [periplasm]. L-glutamate diffusion extracellular to periplasm, no gene assigned.
- ATP [cytosol] + L-glutamate [periplasm] + Water [cytosol] -> ADP [cytosol] + L-glutamate [cytosol] + proton [cytosol] + hydrogenphosphate [cytosol]. L-glutamate transport via ABC system, periplasmatic (EC 3.6.3.21), no gene assigned.
- L-glutamate [periplasm] + proton [periplasm] -> L-glutamate [cytosol] + proton [cytosol]. L-glutamate transport in via proton symport, periplasmatic, no gene assigned.
- L-glutamate [periplasm] + Sodium [periplasm] -> L-glutamate [cytosol] + Sodium [cytosol]. Major Facilitator (Mfs) Tcdb:2.A.18.6.3, periplasmatic, no gene assigned.
- Glycyl-L-asparagine [extracellular space] <-> Glycyl-L-asparagine [periplasm]. Glycyl-L-asparagine diffusion extracellular to periplasm, no gene assigned.
- ATP [cytosol] + Glycyl-L-asparagine [periplasm] + Water [cytosol] -> ADP [cytosol] + Glycyl-L-asparagine [cytosol] + proton [cytosol] + hydrogenphosphate [cytosol]. Glycyl-L-asparagine transport via ABC system, periplasmatic, no gene assigned.
- Glycyl-L-aspartate [extracellular space] <-> Glycyl-L-aspartate [periplasm]. Glycyl-L-aspartate diffusion extracellular to periplasm, no gene assigned.
- ATP [cytosol] + Glycyl-L-aspartate [periplasm] + Water [cytosol] -> ADP [cytosol] + Glycyl-L-aspartate [cytosol] + proton [cytosol] + hydrogenphosphate [cytosol]. Glycyl-L-aspartate transport via ABC system, periplasmatic, no gene assigned.